# Phospholipid Biosynthesis CL(14:1(9Z)/14:1(11Z)/14:1(9Z)/14:1(11Z)) (PW755115)

Organism: Escherichia coli
Category: Metabolic

## Description
Phospholipids are membrane components in E. coli. The major phospholipids of E. coli are phosphatidylethanolamine, phosphatidylglycerol and cardiolipin. All phospholipids contain sn-glycerol-3-phosphate esterified with fatty acids at the sn-1 and sn-2 positions. The reaction starts from a glycerone phosphate (dihydroxyacetone phosphate) produced in glycolysis. The glycerone phosphate is transformed to a sn-glycerol 3-phosphate (glycerol 3 phosphate) by NADPH driven glycerol-3-phosphate dehydrogenase. Sn-glycerol 3-phosphate is transformed to a 1-acyl-sn-glycerol 3-phosphate(1-oleyl-2-lyso-phosphatidate , 1-palmitoylglycerol 3-phosphate , 1-stearoyl-sn-glycerol 3-phosphate). This can be achieve by a sn-glycerol-3-phosphate 1-0-acyltransferase that interacts either with a long-chain acyl-CoA or with an acyl-[acp]. The 1-acyl-sn-glycerol 3-phosphate is transformed into a 1,2-diacyl-sn-glycerol 3-phosphate through a 1-acylglycerol-3-phosphate O-acyltransferase. This compound is then converted into a CPD-diacylglycerol through a CTP (phosphatidate cytididyltransferase. CPD-diacylglycerol can be transformed either to a L-1-phosphatidylserine or a L-1-phosphatidylglycerol-phosphate through a phosphatidylserine synthase or a phosphatidylglycerophosphate synthase respectively. The L-1-phosphatidylserine transforms into L-1-phosphatidylethanolamine through a phosphatidylserine decarboxylase, o the other hand L-1-phosphatidylglycerol-phosphate gets transformed into a L-1-phosphatidyl-glycerol through a phosphatidylglycerophosphatase. These 2 products combines produce a cardiolipin and a ethanolamine. The L-1 phosphatidyl-glycerol can also interact with cardiolipin synthase resulting in a glycerol and a cardiolipin.

## References
PMID 26443744